bsubtilis (hollowjellyfish0405/GEM-Analysis-gapseq-AlphaGEM-Zebrafish): L-methionine salvage from L-homocysteine
Organism: an organism or community that the file does not name
4 reactions and 2 genes.

reaction | equation | compartment | EC | gene rule | PMID
S-Adenosyl-L-methionine:L-homocysteine S-methyltransferase | S-Adenosyl-L-methionine + Homocysteine → H+ + L-Methionine + S-Adenosyl-homocysteine | cytosol | 2.1.1.10 | sp_O31463_O31463 | -
5-Methyltetrahydrofolate:L-homocysteine S-methyltransferase | Homocysteine + 5-Methyltetrahydrofolate → L-Methionine + Tetrahydrofolate | cytosol | 2.1.1.13 | - | -
S-methylmethionine homocysteine transmethylase | Homocysteine + S-Methyl-L-methionine → H+ + 2 L-Methionine | cytosol | 2.1.1.10 | sp_O31463_O31463 | -
5-methyltetrahydropteroyltri-L-glutamate:L-selenohomocysteine Se-methyltransferase | 5-Methyltetrahydropteroyltri-L-glutamate + Selenohomocysteine ⇌ Tetrahydropteroyltri-L-glutamate + Selenomethionine | cytosol | 2.1.1.14 | sp_P80877_P80877 | -

Genes: sp_O31463_O31463, sp_P80877_P80877